One subsystem of Vitis_vinifera_SEED_model (dengxiao01/model_contorl), a genome-scale metabolic model of Vitis vinifera: 6 reactions and 8 genes.
The model file names no subsystems; reactions are grouped by the subsystem or pathway that their identifiers have in BiGG, VMH, KEGG or MetaCyc, so a group may be only a fragment of its pathway.

reaction | equation | compartment | EC | gene rule | PMID
S malate NAD plus oxidoreductase decarboxylating m0 | NAD + L-Malate → NADH + CO2 + Pyruvate | mitochondria_0 | 1.1.1.38, 1.1.1.39 | GSVIVT01026824001 or GSVIVT01018377001 | -
(S)-Malate:NADP+ oxidoreductase(oxaloacetate-decarboxylating) | NADP + L-Malate → NADPH + CO2 + Pyruvate | stroma_0 | 1.1.1.40 | GSVIVT01016997001 or GSVIVT01013039001 or GSVIVT01035291001 or GSVIVT01015311001 | -
ATP pyruvate phosphate phosphotransferase d0 | ATP + Phosphate + Pyruvate → PPi + AMP + Phosphoenolpyruvate + 2 H+ | stroma_0 | 2.7.9.1 | GSVIVT01017850001 | -
acetyl CoA glyoxylate C acetyltransferase thioester hydrolysing carboxymethyl forming | H2O + Acetyl-CoA + Glyoxalate → CoA + H+ + L-Malate | cytosol_0 | 2.3.3.9, 4.1.3.2 | GSVIVT01008494001 | -
(S)-Malate:NADP+ oxidoreductase(oxaloacetate-decarboxylating) | NADP + L-Malate → NADPH + CO2 + Pyruvate | cytosol_0 | 1.1.1.40 | GSVIVT01016997001 or GSVIVT01013039001 or GSVIVT01035291001 or GSVIVT01015311001 | -
ATP:pyruvate,water phosphotransferase | H2O + ATP + Pyruvate → Phosphate + AMP + Phosphoenolpyruvate + 3 H+ | cytosol_0 | 2.7.9.2 | unknown gene | -

Genes: GSVIVT01017850001, GSVIVT01026824001, GSVIVT01018377001, GSVIVT01016997001, GSVIVT01013039001, GSVIVT01035291001, GSVIVT01015311001, GSVIVT01008494001

Subsystem: Pyruvate metabolism